One subsystem of reduced_model_CF_ZeLa_P6_Bio144 (LewisLabUCSD/iCHO3K), a genome-scale metabolic model of an organism or community that the file does not name: 33 reactions and 30 genes.

1. 5-dehydro-D-gluconate reductase, EC 1.1.1, 1.1.1.69
   NADP+ + d-gluconate <=> H+ + NADPH + 5-dehydro-d-gluconate  (cytosol)

2. GapFill-R01738
   NAD+ + d-gluconate <=> H+ + NADH + 5-dehydro-d-gluconate  (cytosol)
   Genes: Akr1b1 or Akr1b8

3. arabinose reductase, EC 1.1.1.2, 1.1.1.21
   H+ + NADPH + l-arabinose => NADP+ + l arabinitol c5h12o5  (cytosol)
   Genes: Akr1b8 or Akr1b1 or LOC100757262 or LOC100758120

4. L-arabinitol 4-dehydrogenase, EC 1.1.1.12
   NAD+ + l arabinitol c5h12o5 <=> H+ + NADH + l-xylulose  (cytosol)

5. xylulose reductase, EC 1.1.1.10
   H+ + NADPH + l-xylulose <=> NADP+ + xylitol c5h12o5  (cytosol)
   Genes: Dcxr

6. Xylitol:NADP+ Oxidoreductase
   H+ + NADPH + aldehydo-d-xylose <=> NADP+ + xylitol c5h12o5  (cytosol)
   Genes: Akr1b1 or Akr1b8 or LOC100757262 or LOC100758120

7. xylitol dehydrogenase (D-xyulose-forming)
   NAD+ + xylitol c5h12o5 <=> H+ + NADH + d-xylulose  (cytosol)

8. Gluconokinase
   atp c10h12n5o13p3 [cytosol] + d-gluconate [cytosol] <=> H+ [cytosol] + adp c10h12n5o10p2 [cytosol] + 6-phospho-d-gluconate [endoplasmic reticulum]
   Genes: Idnk or LOC103158792

9. phosphogluconate dehydrogenase, endoplasmic reticulum, EC 1.1.1.351, 1.1.1.44
   6-phospho-d-gluconate + NADP+ => co2 + NADPH + d-ribulose 5-phosphate(2-)  (endoplasmic reticulum)
   Genes: Pgd

10. D-Ribose-5-phosphate ketol-isomerase Pentose phosphate pathway EC:5.3.1.6
   alpha-d-ribose 5-phosphate <=> d-ribulose 5-phosphate(2-)  (endoplasmic reticulum)
   Genes: LOC100763768 or Rpia or LOC100774704

11. Deoxyribokinase, EC 2.7.1.15
   atp c10h12n5o13p3 + deoxyribose c5h10o4 => H+ + adp c10h12n5o10p2 + 2-deoxy-d-ribose 5-phosphate  (cytosol)
   Genes: Rbks

12. 2-Deoxy-D-ribose 1-phosphate 1,5-phosphomutase Pentose phosphate pathway EC:5.4.2.7
   2-deoxy-d-ribose 1-phosphate <=> 2-deoxy-d-ribose 5-phosphate  (cytosol)
   Genes: Pgm2

13. glucose-6-phosphate dehydrogenase, endoplasmic reticulum
   d-glucose 6-phosphate + NAD+ <=> H+ + 6-phospho-d-glucono-1,5-lactone + NADH  (endoplasmic reticulum)
   Genes: H6pd or G6pd

14. glucose 6-phosphate dehydrogenase, endoplasmic reticulum
   d-glucose 6-phosphate + NADP+ <=> H+ + 6-phospho-d-glucono-1,5-lactone + NADPH  (endoplasmic reticulum)
   Genes: H6pd or G6pd

15. 6-phosphogluconolactonase, endoplasmic reticulum, EC 3.1.1.31
   h2o + 6-phospho-d-glucono-1,5-lactone => H+ + 6-phospho-d-gluconate  (endoplasmic reticulum)
   Genes: H6pd

16. Glucose 6-Phosphate Dehydrogenase, EC 1.1.1.363, 1.1.1.49
   3 NADP+ + 3 d-glucose 6-phosphate => 3 H+ + 3 NADPH + 3 6-phospho-d-glucono-1,5-lactone  (cytosol)
   Genes: G6pd

17. 6-phosphogluconolactonase, EC 3.1.1.31
   h2o + 6-phospho-d-glucono-1,5-lactone => H+ + 6-phospho-d-gluconate  (cytosol)
   Genes: Pgls

18. GAUGE-R10221
   NAD+ + 6-phospho-d-gluconate <=> NADH + co2 + d-ribulose 5-phosphate(2-)  (cytosol)
   Genes: Pgd

19. ribulose 5-phosphate 3-epimerase, EC 5.1.3.1
   d-ribulose 5-phosphate(2-) <=> d-xylulose 5-phosphate(2-)  (cytosol)
   Genes: Rpe

20. transketolase, EC 2.2.1.1
   alpha-d-ribose 5-phosphate + d-xylulose 5-phosphate(2-) <=> glyceraldehyde 3-phosphate + sedoheptulose 7-phosphate  (cytosol)
   Genes: Tktl1 or Tkt or Tktl2

21. transaldolase, EC 2.2.1.2
   glyceraldehyde 3-phosphate + sedoheptulose 7-phosphate <=> d-fructose 6-phosphate + d-erythrose 4-phosphate  (cytosol)
   Genes: Taldo1 or LOC100773203

22. transketolase, EC 2.2.1.1
   d-xylulose 5-phosphate(2-) + d-erythrose 4-phosphate <=> d-fructose 6-phosphate + glyceraldehyde 3-phosphate  (cytosol)
   Genes: Tktl1 or Tkt or Tktl2

23. ribose-5-phosphate isomerase, EC 5.3.1.6
   alpha-d-ribose 5-phosphate <=> d-ribulose 5-phosphate(2-)  (cytosol)
   Genes: LOC100763768 or Rpia or LOC100774704

24. phosphogluconate dehydrogenase, EC 1.1.1.351, 1.1.1.44
   NADP+ + 6-phospho-d-gluconate => co2 + NADPH + d-ribulose 5-phosphate(2-)  (cytosol)
   Genes: Pgd

25. L-gulonate 3-dehydrogenase, EC 1.1.1.45
   NAD+ + l-gulonate <=> H+ + NADH + 3-dehydro-l-gulonate  (cytosol)
   Genes: Cryl1

26. dehydro-L-gulonate decarboxylase, EC 4.1.1.34
   H+ + 3-dehydro-l-gulonate => co2 + l-xylulose  (cytosol)

27. phosphopentomutase, EC 5.4.2, 5.4.2.2, 5.4.2.7
   alpha-d-ribose 1-phosphate <=> alpha-d-ribose 5-phosphate  (cytosol)
   Genes: Pgm1 or Pgm2

28. phosphoribosylpyrophosphate synthetase, EC 2.7.6.1
   atp c10h12n5o13p3 + alpha-d-ribose 5-phosphate <=> amp c10h12n5o7p + H+ + 5-phospho-alpha-d-ribose 1-diphosphate  (cytosol)
   Genes: Prps2 or LOC100759137 or Prps1 or LOC100762070

29. Ribitol:NAD+ 2-oxidoreductase Pentose and glucuronate interconversions EC:1.1.1.56, EC 1.1.1.21
   H+ + NADH + d-ribose <=> NAD+ + ribitol  (cytosol)

30. GapFill-R01895
   NAD+ + ribitol <=> H+ + NADH + d-ribulose  (cytosol)
   Genes: Sord

31. D-ribulokinase
   atp c10h12n5o13p3 + d-ribulose => H+ + adp c10h12n5o10p2 + d-ribulose 5-phosphate(2-)  (cytosol)
   Genes: Fggy

32. ribokinase, EC 2.7.1.15
   atp c10h12n5o13p3 + d-ribose => H+ + adp c10h12n5o10p2 + alpha-d-ribose 5-phosphate  (cytosol)
   Genes: Rbks

33. Gluconokinase
   atp c10h12n5o13p3 + d-gluconate => H+ + adp c10h12n5o10p2 + 6-phospho-d-gluconate  (cytosol)
   Genes: Idnk or LOC103158792

Genes: Akr1b8, Akr1b1, LOC100757262, LOC100758120, Idnk, LOC103158792, Rbks, H6pd, G6pd, Sord, Pgd, Cryl1, Pgls, Pgm1, Pgm2, Prps2, LOC100759137, Prps1, LOC100762070, LOC100763768, Rpia, LOC100774704, Fggy, Rpe, Taldo1, LOC100773203, Tktl1, Tkt, Tktl2, Dcxr

Subsystem: PENTOSE PHOSPHATE PATHWAY